Taurine and hypotaurine metabolism in Escherichia coli KTE191
Subsystem of AGORA2 Escherichia coli KTE191, a genome-scale metabolic model of Escherichia coli KTE191, version 2.01. It holds 3 reactions and 8 genes.

1. 3-Sulfoalanine Carboxy-Lyase, EC 4.1.1.15, 4.1.1.29
   L-cysteate(1-) + H+ → CO2 + Taurine  (cytosol)
   Genes: WP_001295380.1 or WP_000978665.1
   Rhea 25224; KEGG R01682; MetaNetX MNXR101032

2. L-arginine:taurine amidinotransferase
   L-arginine + Taurine ⇌ Ornithine + Taurocyamine  (cytosol)
   Genes: A13S_RS17790 or WP_001003694.1 or A13S_RS21975 or A13S_RS09405 or A13S_RS01445

3. Hypotaurine:NAD+ Oxidoreductase
   H2O + Hypotaurine + NAD+ ⇌ H+ + NADH + Taurine  (cytosol)
   Genes: WP_000160795.1
   MetaNetX MNXR105333

Genes: WP_001295380.1, WP_000978665.1, A13S_RS17790, WP_001003694.1, A13S_RS21975, A13S_RS09405, A13S_RS01445, WP_000160795.1